# Pyruvate metabolism - Francisella hispaniensis FSC454
KEGG pathway fhi00620
Organism: Francisella hispaniensis FSC454 (Prokaryotes > Bacteria > other Gammaproteobacteria > Francisella)
Derived from the reference map by orthology, which does not show that the pathway is active here.
Class: Metabolism > Carbohydrate metabolism

Pyruvate oxidation, pyruvate => acetyl-CoA (module M00307, complete in this genome):
1. Pyruvate + Thiamin diphosphate => 2-(alpha-Hydroxyethyl)thiamine diphosphate. Pyruvate + Thiamin diphosphate <=> 2-(alpha-Hydroxyethyl)thiamine diphosphate + CO2 (R00014, EC 1.2.4.1). Catalysed by pyruvate dehydrogenase E1 component: FSC454_07675.
2. 2-(alpha-Hydroxyethyl)thiamine diphosphate + Enzyme N6-(lipoyl)lysine <=> [Dihydrolipoyllysine-residue acetyltransferase] S-acetyldihydrolipoyllysine + Thiamin diphosphate (R03270, EC 1.2.4.1). Catalysed by pyruvate dehydrogenase E1 component: FSC454_07675.
3. [Dihydrolipoyllysine-residue acetyltransferase] S-acetyldihydrolipoyllysine <=> Acetyl-CoA + Enzyme N6-(dihydrolipoyl)lysine. Acetyl-CoA + Enzyme N6-(dihydrolipoyl)lysine <=> CoA + [Dihydrolipoyllysine-residue acetyltransferase] S-acetyldihydrolipoyllysine (R02569, EC 2.3.1.12). Catalysed by pyruvate dehydrogenase E2 component (dihydrolipoyllysine-residue acetyltransferase): FSC454_07670.
- Alternative to steps 1-3: Pyruvate => Acetyl-CoA. Pyruvate + CoA + NAD+ <=> Acetyl-CoA + CO2 + NADH + H+ (R00209, EC 1.2.1.104). Catalysed by pyruvate dehydrogenase E1 component: FSC454_07675; dihydrolipoyl dehydrogenase: FSC454_07665; pyruvate dehydrogenase E2 component (dihydrolipoyllysine-residue acetyltransferase): FSC454_07670.
4. Enzyme N6-(dihydrolipoyl)lysine <=> Enzyme N6-(lipoyl)lysine. Enzyme N6-(dihydrolipoyl)lysine + NAD+ <=> Enzyme N6-(lipoyl)lysine + NADH + H+ (R07618, EC 1.8.1.4). Catalysed by dihydrolipoyl dehydrogenase: FSC454_07665.

Phosphate acetyltransferase-acetate kinase pathway, acetyl-CoA => acetate (module M00579, complete in this genome):
1. Acetyl-CoA <=> Acetyl phosphate. Acetyl-CoA + Orthophosphate <=> CoA + Acetyl phosphate (R00230, EC 2.3.1.8). Catalysed by phosphate acetyltransferase: FSC454_00530.
2. Acetyl phosphate <=> Acetate. ATP + Acetate <=> ADP + Acetyl phosphate (R00315, EC 2.7.2.1). Catalysed by acetate kinase: FSC454_00525.

Further reactions:
- Pyruvate <=> Phosphoenolpyruvate. ATP + Pyruvate + Orthophosphate <=> AMP + Phosphoenolpyruvate + Diphosphate (R00206, EC 2.7.9.1). Catalysed by pyruvate, orthophosphate dikinase: FSC454_00200.
- Oxaloacetate <=> (S)-Malate. (S)-Malate + NAD+ <=> Oxaloacetate + NADH + H+ (R00342, EC 1.1.1.37). Catalysed by malate dehydrogenase: FSC454_04890.
- Phosphoenolpyruvate => Pyruvate. ATP + Pyruvate <=> ADP + Phosphoenolpyruvate (R00200, EC 2.7.1.40). Catalysed by pyruvate kinase: FSC454_03250.
- Acetate <=> Acetyl adenylate. ATP + Acetate <=> Diphosphate + Acetyl adenylate (R00316, EC 6.2.1.1). Catalysed by acetyl-CoA synthetase: FSC454_06450.
- Acetyl adenylate <=> Acetyl-CoA. Acetyl adenylate + CoA <=> AMP + Acetyl-CoA (R00236, EC 6.2.1.1). Catalysed by acetyl-CoA synthetase: FSC454_06450.
- (S)-Malate <=> Pyruvate. (S)-Malate + NAD+ <=> Pyruvate + CO2 + NADH + H+ (R00214, EC 1.1.1.38). Catalysed by malate dehydrogenase (oxaloacetate-decarboxylating): FSC454_02055.
- Acetyl-CoA => Malonyl-CoA. ATP + Acetyl-CoA + HCO3- <=> ADP + Orthophosphate + Malonyl-CoA (R00742, EC 6.4.1.2). Catalysed by acetyl-CoA carboxylase, biotin carboxylase subunit: FSC454_02510; acetyl-CoA carboxylase carboxyl transferase subunit alpha: FSC454_07770; acetyl-CoA carboxylase carboxyl transferase subunit beta: FSC454_01280; acetyl-CoA carboxylase biotin carboxyl carrier protein: FSC454_02505.
- Acetyl-CoA => alpha-Isopropylmalate. alpha-Isopropylmalate + CoA <=> Acetyl-CoA + 3-Methyl-2-oxobutanoic acid + H2O (R01213, EC 2.3.3.13). Catalysed by 2-isopropylmalate synthase: FSC454_00190.
- (R)-Lactate => Pyruvate. (R)-Lactate + Acceptor <=> Pyruvate + Reduced acceptor (R00297, EC 1.1.99.6). Catalysed by D-lactate dehydrogenase: FSC454_04460.
- (R)-Lactate <=> Pyruvate. (R)-Lactate + NAD+ <=> Pyruvate + NADH + H+ (R00704, EC 1.1.1.28). Catalysed by D-lactate dehydrogenase: FSC454_09130.
- Oxaloacetate <=> Phosphoenolpyruvate. ATP + Oxaloacetate <=> ADP + Phosphoenolpyruvate + CO2 (R00341, EC 4.1.1.49). Catalysed by phosphoenolpyruvate carboxykinase (ATP): FSC454_03940.
- Phosphoenolpyruvate => Pyruvate. Nucleoside triphosphate + Pyruvate <=> NDP + Phosphoenolpyruvate (R02320, EC 2.7.1.40). Catalysed by pyruvate kinase: FSC454_03250.
- (S)-Malate <=> Fumarate. (S)-Malate <=> Fumarate + H2O (R01082, EC 4.2.1.2). Catalysed by fumarate hydratase, class I: FSC454_01560; fumarate hydratase, class II: FSC454_01030.
- (S)-Lactate => Pyruvate. (S)-Lactate + 2 Ferricytochrome c <=> Pyruvate + 2 Ferrocytochrome c + 2 H+ (R00196, EC 1.1.2.3). Catalysed by L-lactate dehydrogenase (cytochrome): FSC454_06575, lldD (FSC454_01015).
- Ethanol <=> Acetaldehyde. Ethanol + NAD+ <=> Acetaldehyde + NADH + H+ (R00754, EC 1.1.1.1). Catalysed by S-(hydroxymethyl)glutathione dehydrogenase / alcohol dehydrogenase: FSC454_01890.
- (R)-S-Lactoylglutathione => (R)-Lactate. (R)-S-Lactoylglutathione + H2O <=> Glutathione + (R)-Lactate (R01736, EC 3.1.2.6). Catalysed by hydroxyacylglutathione hydrolase: FSC454_07075.
- (R)-S-Lactoylglutathione <=> Methylglyoxal. (R)-S-Lactoylglutathione <=> Glutathione + Methylglyoxal (R02530, EC 4.4.1.5). Catalysed by lactoylglutathione lyase: FSC454_03785.

Compounds on the reference map, across all species:
Pyruvate; Acetyl-CoA; Acetate; Oxaloacetate; Succinate; Formate; Thiamin diphosphate; Phosphoenolpyruvate; Malonyl-CoA; Acetaldehyde; Fumarate; (S)-Malate; (S)-Lactate; Acetyl phosphate; (R)-Lactate; Acetoacetyl-CoA; (S)-Lactaldehyde; Ethanol; Methylglyoxal; (R)-Lactaldehyde; (R)-2-Hydroxybutane-1,2,4-tricarboxylate; (R)-2-Ethylmalate; alpha-Isopropylmalate; Acetylenedicarboxylate; (R)-S-Lactoylglutathione; 2-Hydroxyethylenedicarboxylate; 2-(alpha-Hydroxyethyl)thiamine diphosphate; Acetyl adenylate; 2-Propylmalate; Enzyme N6-(lipoyl)lysine; Enzyme N6-(dihydrolipoyl)lysine; [Dihydrolipoyllysine-residue acetyltransferase] S-acetyldihydrolipoyllysine

Modules complete in this genome:
- Phosphate acetyltransferase-acetate kinase pathway, acetyl-CoA => acetate (M00579)
- Pyruvate oxidation, pyruvate => acetyl-CoA (M00307)

Related pathways:
- Glycolysis / Gluconeogenesis; Citrate cycle (TCA cycle); Fatty acid biosynthesis; Alanine, aspartate and glutamate metabolism; Glycine, serine and threonine metabolism; Valine, leucine and isoleucine biosynthesis; Lysine biosynthesis; Glyoxylate and dicarboxylate metabolism; Propanoate metabolism; Butanoate metabolism; Nicotinate and nicotinamide metabolism
